Butanoate metabolism in Planomonospora sphaerica JCM 9374
Subsystem of EMBL GEMs Planomonospora sphaerica JCM 9374, a genome-scale metabolic model of Planomonospora sphaerica JCM 9374. It holds 3 reactions and 4 genes.
The model file names no subsystems; reactions are grouped by the subsystem or pathway that their identifiers have in BiGG, VMH, KEGG or MetaCyc, so a group may be only a fragment of its pathway.

1. Acetoin dehydrogenase, EC 1.1.1.303
   NAD+ + R Acetoin → H+ + NADH + Diacetyl  (cytosol)
   Genes: WP_068900780.1

2. Acetoin dehydrogenase
   NADP+ + R Acetoin → H+ + NADPH + Diacetyl  (cytosol)
   Genes: WP_068900780.1

3. HCO3 equilibration reaction, EC 4.2.1.1
   CO2 + H2O ⇌ H+ + Bicarbonate  (cytosol)
   Genes: WP_068896079.1 or WP_068898688.1 or WP_084008089.1 (can also be spontaneous)

Genes: WP_068900780.1, WP_068896079.1, WP_068898688.1, WP_084008089.1